A KEGG organism pathway
Organism: Corynebacterium auriscanis (Prokaryotes > Bacteria > Actinomycetota > Corynebacterium)
Genes are placed on KEGG's reference pathway by orthology. The organism may not use every step.
Only part of this genome's gene assignments is listed here. (part 3 of 5)

## Reaction sequence 38
(27) (S)-3-Hydroxybutanoyl-CoA <=> Acetoacetyl-CoA. (S)-3-Hydroxybutanoyl-CoA + NAD+ <=> Acetoacetyl-CoA + NADH + H+ (R01975, EC 1.1.1.35). Catalysed by 3-hydroxyacyl-CoA dehydrogenase / enoyl-CoA hydratase / 3-hydroxybutyryl-CoA epimerase: fadJ.
(28) Acetoacetyl-CoA <=> Acetyl-CoA. 2 Acetyl-CoA <=> CoA + Acetoacetyl-CoA (R00238, EC 2.3.1.9). Catalysed by acetyl-CoA C-acetyltransferase: fadA, fadI.

## Reaction sequence 39 (genes listed for only part of it)
(1) L-Glutamate <=> L-Glutamyl-tRNA(Glu). tRNA(Glu) + L-Glutamate + ATP <=> L-Glutamyl-tRNA(Glu) + Diphosphate + AMP (R05578, EC 6.1.1.17). Catalysed by glutamyl-tRNA synthetase: gltX1 (CAURIC_06840), gltX2 (CAURIC_10925).
(2) L-Glutamyl-tRNA(Glu) <=> (S)-4-Amino-5-oxopentanoate. L-Glutamyl-tRNA(Glu) + NADPH + H+ <=> (S)-4-Amino-5-oxopentanoate + tRNA(Glu) + NADP+ (R04109, EC 1.2.1.70). Catalysed by glutamyl-tRNA reductase: hemA (CAURIC_10200).
(3) (S)-4-Amino-5-oxopentanoate <=> 5-Aminolevulinate. 5-Aminolevulinate <=> (S)-4-Amino-5-oxopentanoate (R02272, EC 5.4.3.8). Catalysed by glutamate-1-semialdehyde 2,1-aminomutase: hemL (CAURIC_10165).
(4) 5-Aminolevulinate <=> Porphobilinogen. 2 5-Aminolevulinate <=> Porphobilinogen + 2 H2O (R00036, EC 4.2.1.24). Catalysed by porphobilinogen synthase: hemB (CAURIC_10185).
(5) Porphobilinogen <=> Hydroxymethylbilane. 4 Porphobilinogen + H2O <=> Hydroxymethylbilane + 4 Ammonia (R00084, EC 2.5.1.61). Catalysed by hydroxymethylbilane synthase: hemC (CAURIC_10195).
(6) Hydroxymethylbilane <=> Uroporphyrinogen III. Hydroxymethylbilane <=> Uroporphyrinogen III + H2O (R03165, EC 4.2.1.75). Catalysed by uroporphyrinogen III methyltransferase / synthase: nasF (CAURIC_10190).
(7) Uroporphyrinogen III <=> Coproporphyrinogen III. Uroporphyrinogen III <=> Coproporphyrinogen III + 4 CO2 (R03197, EC 4.1.1.37). Catalysed by uroporphyrinogen decarboxylase: hemE (CAURIC_05915).
(8) Coproporphyrinogen III <=> Protoporphyrinogen IX. Reaction R03220 or R06895.
(9) Protoporphyrinogen IX <=> Protoporphyrin. Protoporphyrinogen IX + 3 Oxygen <=> Protoporphyrin + 3 Hydrogen peroxide (R03222, EC 1.3.3.4). Catalysed by protoporphyrinogen/coproporphyrinogen III oxidase: hemY (CAURIC_05910).
(10) Protoporphyrin <=> Heme. Protoporphyrin + Fe2+ <=> Heme + 2 H+ (R00310, EC 4.98.1.1). Catalysed by protoporphyrin/coproporphyrin ferrochelatase: hemH (CAURIC_10700).

## Reaction sequence 40 (genes listed for only part of it)
(1) GTP <=> 2,5-Diamino-6-(5-phospho-D-ribosylamino)pyrimidin-4(3H)-one. GTP + 4 H2O <=> Formate + 2,5-Diamino-6-(5-phospho-D-ribosylamino)pyrimidin-4(3H)-one + 2 Orthophosphate (R00425, EC 3.5.4.25). Catalysed by 3,4-dihydroxy 2-butanone 4-phosphate synthase / GTP cyclohydrolase II: ribBA (CAURIC_05515).
(2) 2,5-Diamino-6-(5-phospho-D-ribosylamino)pyrimidin-4(3H)-one <=> 5-Amino-6-(5'-phosphoribosylamino)uracil. 2,5-Diamino-6-(5-phospho-D-ribosylamino)pyrimidin-4(3H)-one + H2O <=> 5-Amino-6-(5'-phosphoribosylamino)uracil + Ammonia (R03459, EC 3.5.4.26). Catalysed by diaminohydroxyphosphoribosylaminopyrimidine deaminase / 5-amino-6-(5-phosphoribosylamino)uracil reductase: ribD (CAURIC_05525).
(3) 5-Amino-6-(5'-phosphoribosylamino)uracil <=> 5-Amino-6-(5'-phospho-D-ribitylamino)uracil. 5-Amino-6-(5'-phospho-D-ribitylamino)uracil + NADP+ <=> 5-Amino-6-(5'-phosphoribosylamino)uracil + NADPH + H+ (R03458, EC 1.1.1.193). Catalysed by diaminohydroxyphosphoribosylaminopyrimidine deaminase / 5-amino-6-(5-phosphoribosylamino)uracil reductase: ribD.
(4) 5-Amino-6-(5'-phospho-D-ribitylamino)uracil <=> 5-Amino-6-(1-D-ribitylamino)uracil. Reaction R07280.
(5) New starting compound: D-Ribulose 5-phosphate <=> L-3,4-Dihydroxybutan-2-one 4-phosphate. D-Ribulose 5-phosphate <=> L-3,4-Dihydroxybutan-2-one 4-phosphate + Formate (R07281, EC 4.1.99.12). Catalysed by 3,4-dihydroxy 2-butanone 4-phosphate synthase / GTP cyclohydrolase II: ribBA.
(6) 5-Amino-6-(1-D-ribitylamino)uracil + L-3,4-Dihydroxybutan-2-one 4-phosphate <=> 6,7-Dimethyl-8-(D-ribityl)lumazine. 5-Amino-6-(1-D-ribitylamino)uracil + L-3,4-Dihydroxybutan-2-one 4-phosphate <=> 6,7-Dimethyl-8-(D-ribityl)lumazine + 2 H2O + Orthophosphate (R04457, EC 2.5.1.78). Catalysed by 6,7-dimethyl-8-ribityllumazine synthase: ribH (CAURIC_05510).
(7) 6,7-Dimethyl-8-(D-ribityl)lumazine <=> Riboflavin. 2 6,7-Dimethyl-8-(D-ribityl)lumazine <=> Riboflavin + 5-Amino-6-(1-D-ribitylamino)uracil (R00066, EC 2.5.1.9). Catalysed by riboflavin synthase: ribE (CAURIC_05520).
(8) Riboflavin <=> FMN. ATP + Riboflavin <=> ADP + FMN (R00549, EC 2.7.1.26). Catalysed by riboflavin kinase / FMN adenylyltransferase: ribF (CAURIC_06240).
(9) FMN <=> FAD. ATP + FMN <=> Diphosphate + FAD (R00161, EC 2.7.7.2). Catalysed by riboflavin kinase / FMN adenylyltransferase: ribF.

## Reaction sequence 41 (genes listed for only part of it)
(1) D-Glyceraldehyde 3-phosphate + Pyruvate <=> 1-Deoxy-D-xylulose 5-phosphate. Pyruvate + D-Glyceraldehyde 3-phosphate <=> 1-Deoxy-D-xylulose 5-phosphate + CO2 (R05636, EC 2.2.1.7). Catalysed by 1-deoxy-D-xylulose-5-phosphate synthase: dxs (CAURIC_05930).
(2) 1-Deoxy-D-xylulose 5-phosphate <=> 2-C-Methyl-D-erythritol 4-phosphate. 2-C-Methyl-D-erythritol 4-phosphate + NADP+ <=> 1-Deoxy-D-xylulose 5-phosphate + NADPH + H+ (R05688, EC 1.1.1.267). Catalysed by 1-deoxy-D-xylulose-5-phosphate reductoisomerase: dxr (CAURIC_06385).
(3) 2-C-Methyl-D-erythritol 4-phosphate <=> 4-(Cytidine 5'-diphospho)-2-C-methyl-D-erythritol. 2-C-Methyl-D-erythritol 4-phosphate + CTP <=> 4-(Cytidine 5'-diphospho)-2-C-methyl-D-erythritol + Diphosphate (R05633, EC 2.7.7.60). Catalysed by 2-C-methyl-D-erythritol 4-phosphate cytidylyltransferase: ispD (CAURIC_02075).
(4) 4-(Cytidine 5'-diphospho)-2-C-methyl-D-erythritol <=> 2-Phospho-4-(cytidine 5'-diphospho)-2-C-methyl-D-erythritol. 4-(Cytidine 5'-diphospho)-2-C-methyl-D-erythritol + ATP <=> 2-Phospho-4-(cytidine 5'-diphospho)-2-C-methyl-D-erythritol + ADP (R05634, EC 2.7.1.148). Catalysed by 4-diphosphocytidyl-2-C-methyl-D-erythritol kinase: ispE (CAURIC_08420).
(5) 2-Phospho-4-(cytidine 5'-diphospho)-2-C-methyl-D-erythritol <=> 2-C-Methyl-D-erythritol 2,4-cyclodiphosphate. 2-Phospho-4-(cytidine 5'-diphospho)-2-C-methyl-D-erythritol <=> 2-C-Methyl-D-erythritol 2,4-cyclodiphosphate + CMP (R05637, EC 4.6.1.12). Catalysed by 2-C-methyl-D-erythritol 2,4-cyclodiphosphate synthase: ispF (CAURIC_02080).
(6) 2-C-Methyl-D-erythritol 2,4-cyclodiphosphate <=> 1-Hydroxy-2-methyl-2-butenyl 4-diphosphate. 2-C-Methyl-D-erythritol 2,4-cyclodiphosphate + 2 Reduced ferredoxin <=> 1-Hydroxy-2-methyl-2-butenyl 4-diphosphate + H2O + 2 Oxidized ferredoxin (R08689, EC 1.17.7.1). Catalysed by (E)-4-hydroxy-3-methylbut-2-enyl-diphosphate synthase: ispG (CAURIC_06375). Alternatively: 1-Hydroxy-2-methyl-2-butenyl 4-diphosphate + H2O + Oxidized flavodoxin <=> 2-C-Methyl-D-erythritol 2,4-cyclodiphosphate + Reduced flavodoxin (R10859, EC 1.17.7.3). Catalysed by (E)-4-hydroxy-3-methylbut-2-enyl-diphosphate synthase: ispG.
(7) 1-Hydroxy-2-methyl-2-butenyl 4-diphosphate <=> Isopentenyl diphosphate. 1-Hydroxy-2-methyl-2-butenyl 4-diphosphate + 2 Reduced ferredoxin + 2 H+ <=> Isopentenyl diphosphate + 2 Oxidized ferredoxin + H2O (R05884, EC 1.17.7.4). Catalysed by 4-hydroxy-3-methylbut-2-en-1-yl diphosphate reductase: ispH (CAURIC_07700).
(8) Isopentenyl diphosphate <=> Dimethylallyl diphosphate. Reaction R01123.

## Reaction sequence 42 (genes listed for only part of it)
(1) L-Glutamyl-tRNA(Glu) <=> (S)-4-Amino-5-oxopentanoate. Reaction R04109 (hemA), as in step 2 of reaction sequence 39.
(2) (S)-4-Amino-5-oxopentanoate <=> 5-Aminolevulinate. Reaction R02272 (hemL), as in step 3 of reaction sequence 39.
(3) 5-Aminolevulinate <=> Porphobilinogen. Reaction R00036 (hemB), as in step 4 of reaction sequence 39.
(4) Porphobilinogen <=> Hydroxymethylbilane. Reaction R00084 (hemC), as in step 5 of reaction sequence 39.
(5) Hydroxymethylbilane <=> Uroporphyrinogen III. Reaction R03165 (nasF), as in step 6 of reaction sequence 39.
(6) Uroporphyrinogen III <=> Coproporphyrinogen III. Reaction R03197 (hemE), as in step 7 of reaction sequence 39.
(7) Coproporphyrinogen III <=> Coproporphyrin III. Coproporphyrinogen III + 3 Oxygen <=> Coproporphyrin III + 3 Hydrogen peroxide (R04178, EC 1.3.3.15). Catalysed by protoporphyrinogen/coproporphyrinogen III oxidase: hemY.
(8) Coproporphyrin III <=> Fe-coproporphyrin III. Fe-coproporphyrin III + 2 H+ <=> Coproporphyrin III + Fe2+ (R11329, EC 4.99.1.9). Catalysed by protoporphyrin/coproporphyrin ferrochelatase: hemH.
(9) Fe-coproporphyrin III <=> Heme. Reaction R11522.

## Reaction sequence 43 (genes listed for only part of it)
(1) Chorismate <=> Isochorismate (R01717, EC 5.4.4.2). Catalysed by isochorismate synthase: dhbC (CAURIC_06890).
(2) Isochorismate <=> 2-Succinyl-5-enolpyruvyl-6-hydroxy-3-cyclohexene-1-carboxylate. Isochorismate + 2-Oxoglutarate <=> 2-Succinyl-5-enolpyruvyl-6-hydroxy-3-cyclohexene-1-carboxylate + CO2 (R08165, EC 2.2.1.9). Catalysed by 2-succinyl-5-enolpyruvyl-6-hydroxy-3-cyclohexene-1-carboxylate synthase: menD (CAURIC_10040).
(3) 2-Succinyl-5-enolpyruvyl-6-hydroxy-3-cyclohexene-1-carboxylate <=> (1R,6R)-6-Hydroxy-2-succinylcyclohexa-2,4-diene-1-carboxylate. Reaction R08166.
(4) (1R,6R)-6-Hydroxy-2-succinylcyclohexa-2,4-diene-1-carboxylate <=> 2-Succinylbenzoate. 2-Succinylbenzoate + H2O <=> (1R,6R)-6-Hydroxy-2-succinylcyclohexa-2,4-diene-1-carboxylate (R04031, EC 4.2.1.113). Catalysed by o-succinylbenzoate synthase: catB (CAURIC_10050).
(5) 2-Succinylbenzoate <=> 2-Succinylbenzoyl-CoA. ATP + 2-Succinylbenzoate + CoA <=> AMP + Diphosphate + 2-Succinylbenzoyl-CoA (R04030, EC 6.2.1.26). Catalysed by o-succinylbenzoate---CoA ligase: menE (CAURIC_10070).
(6) 2-Succinylbenzoyl-CoA <=> 1,4-Dihydroxy-2-naphthoyl-CoA. 2-Succinylbenzoyl-CoA <=> 1,4-Dihydroxy-2-naphthoyl-CoA + H2O (R07263, EC 4.1.3.36). Catalysed by naphthoate synthase: menB (CAURIC_10055).
(7) 1,4-Dihydroxy-2-naphthoyl-CoA <=> 1,4-Dihydroxy-2-naphthoate. Reaction R07262.
(8) 1,4-Dihydroxy-2-naphthoate + all-trans-Polyprenyl diphosphate <=> Demethylmenaquinol. all-trans-Polyprenyl diphosphate + 1,4-Dihydroxy-2-naphthoate <=> Demethylmenaquinol + Diphosphate + CO2 (R10757, EC 2.5.1.74). Catalysed by 1,4-dihydroxy-2-naphthoate polyprenyltransferase: menA (CAURIC_10075).
(9) Demethylmenaquinol <=> Menaquinol. Demethylmenaquinol + S-Adenosyl-L-methionine <=> Menaquinol + S-Adenosyl-L-homocysteine (R09736, EC 2.1.1.163). Catalysed by demethylmenaquinone methyltransferase / 2-methoxy-6-polyprenyl-1,4-benzoquinol methylase: ubiE (CAURIC_10025).

## Reaction sequence 44 (genes listed for only part of it)
(1) Phosphoenolpyruvate + D-Erythrose 4-phosphate <=> 2-Dehydro-3-deoxy-D-arabino-heptonate 7-phosphate. Phosphoenolpyruvate + D-Erythrose 4-phosphate + H2O <=> 2-Dehydro-3-deoxy-D-arabino-heptonate 7-phosphate + Orthophosphate (R01826, EC 2.5.1.54). Catalysed by 3-deoxy-7-phosphoheptulonate synthase: aroG (CAURIC_04055).
(2) 2-Dehydro-3-deoxy-D-arabino-heptonate 7-phosphate <=> 3-Dehydroquinate. 2-Dehydro-3-deoxy-D-arabino-heptonate 7-phosphate <=> 3-Dehydroquinate + Orthophosphate (R03083, EC 4.2.3.4). Catalysed by 3-dehydroquinate synthase: aroB (CAURIC_05630).
(3) 3-Dehydroquinate <=> 3-Dehydroshikimate. 3-Dehydroquinate <=> 3-Dehydroshikimate + H2O (R03084, EC 4.2.1.10). Catalysed by 3-dehydroquinate dehydratase II: aroQ (CAURIC_05625).
(4) 3-Dehydroshikimate <=> Shikimate. Reaction R02413.
(5) Shikimate <=> Shikimate 3-phosphate. ATP + Shikimate <=> ADP + Shikimate 3-phosphate (R02412, EC 2.7.1.71). Catalysed by shikimate kinase: aroK (CAURIC_05635).
(6) Shikimate 3-phosphate <=> 5-O-(1-Carboxyvinyl)-3-phosphoshikimate. Phosphoenolpyruvate + Shikimate 3-phosphate <=> Orthophosphate + 5-O-(1-Carboxyvinyl)-3-phosphoshikimate (R03460, EC 2.5.1.19). Catalysed by 3-phosphoshikimate 1-carboxyvinyltransferase: aroA (CAURIC_08850).
(7) 5-O-(1-Carboxyvinyl)-3-phosphoshikimate <=> Chorismate. 5-O-(1-Carboxyvinyl)-3-phosphoshikimate <=> Chorismate + Orthophosphate (R01714, EC 4.2.3.5). Catalysed by chorismate synthase: aroC (CAURIC_05640).

## Reaction sequence 45
(1) Chorismate <=> Anthranilate. Chorismate + Ammonia <=> Anthranilate + Pyruvate + H2O (R00985, EC 4.1.3.27). Catalysed by anthranilate synthase component I: trpE2 (CAURIC_04365). Alternatively: Chorismate + L-Glutamine <=> Anthranilate + Pyruvate + L-Glutamate (R00986, EC 4.1.3.27). Catalysed by anthranilate synthase component I: trpE2.
(2) Anthranilate <=> N-(5-Phospho-D-ribosyl)anthranilate. N-(5-Phospho-D-ribosyl)anthranilate + Diphosphate <=> Anthranilate + 5-Phospho-alpha-D-ribose 1-diphosphate (R01073, EC 2.4.2.18). Catalysed by anthranilate phosphoribosyltransferase: trpD (CAURIC_03985).
(3) N-(5-Phospho-D-ribosyl)anthranilate <=> 1-(2-Carboxyphenylamino)-1-deoxy-D-ribulose 5-phosphate (R03509, EC 5.3.1.24). Catalysed by phosphoribosyl isomerase A: priA1.
(4) 1-(2-Carboxyphenylamino)-1-deoxy-D-ribulose 5-phosphate <=> Indoleglycerol phosphate. 1-(2-Carboxyphenylamino)-1-deoxy-D-ribulose 5-phosphate <=> Indoleglycerol phosphate + CO2 + H2O (R03508, EC 4.1.1.48). Catalysed by indole-3-glycerol phosphate synthase: trpC (CAURIC_04375).
(5) Indoleglycerol phosphate <=> L-Tryptophan. L-Serine + Indoleglycerol phosphate <=> L-Tryptophan + D-Glyceraldehyde 3-phosphate + H2O (R02722, EC 4.2.1.20). Catalysed by tryptophan synthase alpha chain: trpA (CAURIC_04385); tryptophan synthase beta chain: trpB (CAURIC_04380).

## Reaction sequence 46
(1) L-Glutamine <=> Carbamoyl phosphate. 2 ATP + L-Glutamine + HCO3- + H2O <=> 2 ADP + Orthophosphate + L-Glutamate + Carbamoyl phosphate (R00575, EC 6.3.5.5). Catalysed by carbamoyl-phosphate synthase large subunit: carB (CAURIC_05585); carbamoyl-phosphate synthase small subunit: carA2 (CAURIC_05590).
(2) Carbamoyl phosphate <=> N-Carbamoyl-L-aspartate. Carbamoyl phosphate + L-Aspartate <=> Orthophosphate + N-Carbamoyl-L-aspartate (R01397, EC 2.1.3.2). Catalysed by aspartate carbamoyltransferase catalytic subunit: pyrB (CAURIC_05600).
(3) N-Carbamoyl-L-aspartate <=> (S)-Dihydroorotate. (S)-Dihydroorotate + H2O <=> N-Carbamoyl-L-aspartate (R01993, EC 3.5.2.3). Catalysed by dihydroorotase: pyrC (CAURIC_05595).
(4) (S)-Dihydroorotate <=> Orotate. (S)-Dihydroorotate + Quinone <=> Orotate + Hydroquinone (R01868, EC 1.3.5.2). Catalysed by dihydroorotate dehydrogenase: pyrD (CAURIC_05270).
(5) Orotate + 5-Phospho-alpha-D-ribose 1-diphosphate <=> Orotidine 5'-phosphate. Orotidine 5'-phosphate + Diphosphate <=> Orotate + 5-Phospho-alpha-D-ribose 1-diphosphate (R01870, EC 2.4.2.10). Catalysed by orotate phosphoribosyltransferase: pyrE (CAURIC_01525).
(6) Orotidine 5'-phosphate <=> UMP. Orotidine 5'-phosphate <=> UMP + CO2 (R00965, EC 4.1.1.23). Catalysed by orotidine-5'-phosphate decarboxylase: CAURIC_05580.

## Reaction sequence 47 (genes listed for only part of it)
(1) Sulfur-carrier protein <=> Adenylyl-[sulfur-carrier protein]. Reaction R07459.
(2) Adenylyl-[sulfur-carrier protein] <=> Thiocarboxy-[sulfur-carrier protein]. Reaction R07461.
(3) New starting compound: Glycine <=> Iminoglycine. Glycine + Oxygen <=> Iminoglycine + Hydrogen peroxide (R07463, EC 1.4.3.19). Catalysed by glycine oxidase: hcnC (CAURIC_04785).
(4) 1-Deoxy-D-xylulose 5-phosphate + Iminoglycine + Thiocarboxy-[sulfur-carrier protein] <=> 2-[(2R,5Z)-2-Carboxy-4-methylthiazol-5(2H)-ylidene]ethyl phosphate. 1-Deoxy-D-xylulose 5-phosphate + Iminoglycine + Thiocarboxy-[sulfur-carrier protein] <=> 2-[(2R,5Z)-2-Carboxy-4-methylthiazol-5(2H)-ylidene]ethyl phosphate + Sulfur-carrier protein + 2 H2O (R10247, EC 2.8.1.10). Catalysed by thiazole synthase: thiG (CAURIC_04775).
(5) 2-[(2R,5Z)-2-Carboxy-4-methylthiazol-5(2H)-ylidene]ethyl phosphate <=> 2-(2-Carboxy-4-methylthiazol-5-yl)ethyl phosphate. Reaction R09977.
(6) New starting compound: Aminoimidazole ribotide <=> 4-Amino-2-methyl-5-(phosphooxymethyl)pyrimidine. Aminoimidazole ribotide + S-Adenosyl-L-methionine <=> 4-Amino-2-methyl-5-(phosphooxymethyl)pyrimidine + 5'-Deoxyadenosine + L-Methionine + Formate + CO (R03472, EC 4.1.99.17). Catalysed by phosphomethylpyrimidine synthase: thiC (CAURIC_04795).
(7) 4-Amino-2-methyl-5-(phosphooxymethyl)pyrimidine <=> 4-Amino-5-hydroxymethyl-2-methylpyrimidine diphosphate. ATP + 4-Amino-2-methyl-5-(phosphooxymethyl)pyrimidine <=> ADP + 4-Amino-5-hydroxymethyl-2-methylpyrimidine diphosphate (R04509, EC 2.7.4.7). Catalysed by hydroxymethylpyrimidine/phosphomethylpyrimidine kinase: thiD (CAURIC_02025).
(8) 4-Amino-5-hydroxymethyl-2-methylpyrimidine diphosphate + 2-(2-Carboxy-4-methylthiazol-5-yl)ethyl phosphate <=> Thiamin monophosphate. 4-Amino-5-hydroxymethyl-2-methylpyrimidine diphosphate + 2-(2-Carboxy-4-methylthiazol-5-yl)ethyl phosphate <=> Thiamin monophosphate + Diphosphate + CO2 (R10712, EC 2.5.1.3). Catalysed by thiamine-phosphate pyrophosphorylase: thiE (CAURIC_04790).
(9) Thiamin monophosphate <=> Thiamin diphosphate. ATP + Thiamin monophosphate <=> ADP + Thiamin diphosphate (R00617, EC 2.7.4.16). Catalysed by thiamine-monophosphate kinase: thiL (CAURIC_06625).

## Reaction sequence 48 (genes listed for only part of it)
(1) D-Glucose 1-phosphate <=> ADP-glucose. ATP + D-Glucose 1-phosphate <=> Diphosphate + ADP-glucose (R00948, EC 2.7.7.27). Catalysed by glucose-1-phosphate adenylyltransferase: glgC (CAURIC_07465).
(2) ADP-glucose <=> Amylose. Reaction R02421.
(3) Amylose <=> Starch (R02110, EC 2.4.1.18). Catalysed by 1,4-alpha-glucan branching enzyme: glgB (CAURIC_07200).
(4) Starch <=> Maltodextrin. Starch + n H2O <=> (n+1) Maltodextrin (R11261, EC 3.2.1.68). Catalysed by isoamylase: glgX (CAURIC_04295).
(5) Maltodextrin <=> 1-alpha-D-[(1->4)-alpha-D-Glucosyl](n-1)-alpha-D-glucopyranoside (R01824, EC 5.4.99.15). Catalysed by (1->4)-alpha-D-glucan 1-alpha-D-glucosylmutase: treY (CAURIC_04280).
(6) 1-alpha-D-[(1->4)-alpha-D-Glucosyl](n-1)-alpha-D-glucopyranoside <=> alpha,alpha-Trehalose. 1-alpha-D-[(1->4)-alpha-D-Glucosyl](n-1)-alpha-D-glucopyranoside + H2O <=> alpha,alpha-Trehalose + Maltodextrin (R11256, EC 3.2.1.141). Catalysed by maltooligosyltrehalose trehalohydrolase: treZ (CAURIC_04260).

## Reaction sequence 49 (genes listed for only part of it)
(1) IMP <=> Xanthosine 5'-phosphate. Reaction R01130.
(2) Xanthosine 5'-phosphate <=> GMP. ATP + Xanthosine 5'-phosphate + Ammonia <=> AMP + Diphosphate + GMP (R01230, EC 6.3.5.2). Catalysed by GMP synthase (glutamine-hydrolysing): guaA1 (CAURIC_05350), guaA2 (CAURIC_09425). Alternatively: ATP + Xanthosine 5'-phosphate + L-Glutamine + H2O <=> AMP + Diphosphate + GMP + L-Glutamate (R01231, EC 6.3.5.2). Catalysed by GMP synthase (glutamine-hydrolysing): guaA1, guaA2.
(3) GMP <=> GDP. ATP + GMP <=> ADP + GDP (R00332, EC 2.7.4.8). Catalysed by guanylate kinase: gmk (CAURIC_05570).
(4) GDP <=> GTP. ATP + GDP <=> ADP + GTP (R00330, EC 2.7.4.6). Catalysed by nucleoside-diphosphate kinase: ndk.

## Reaction sequence 50 (genes listed for only part of it)
(1) L-Aspartate <=> Iminoaspartate. Reaction R00481 or R07410 or R07407.
(2) Iminoaspartate <=> Quinolinate. Quinolinate + 2 H2O + Orthophosphate <=> Iminoaspartate + Glycerone phosphate (R04292, EC 2.5.1.72). Catalysed by quinolinate synthase: nadA (CAURIC_10895).
(3) Quinolinate <=> Nicotinate D-ribonucleotide. Nicotinate D-ribonucleotide + Diphosphate + CO2 <=> Quinolinate + 5-Phospho-alpha-D-ribose 1-diphosphate (R03348, EC 2.4.2.19). Catalysed by nicotinate-nucleotide pyrophosphorylase (carboxylating): nadC (CAURIC_10900).
(4) Nicotinate D-ribonucleotide <=> Deamino-NAD+. ATP + Nicotinate D-ribonucleotide <=> Diphosphate + Deamino-NAD+ (R03005, EC 2.7.7.18). Catalysed by nicotinate-nucleotide adenylyltransferase: nadD (CAURIC_03370).
(5) Deamino-NAD+ <=> NAD+. ATP + Deamino-NAD+ + Ammonia <=> AMP + Diphosphate + NAD+ (R00189, EC 6.3.1.5). Catalysed by NAD+ synthase: nadE (CAURIC_02905).

## Reaction sequence 51 (genes listed for only part of it)
(1) L-Valine <=> 3-Methyl-2-oxobutanoic acid. Reaction R01214 (ilvE), as in step 5 of reaction sequence 5.
(2) 3-Methyl-2-oxobutanoic acid <=> 2-Dehydropantoate. 5,10-Methylenetetrahydrofolate + 3-Methyl-2-oxobutanoic acid + H2O <=> Tetrahydrofolate + 2-Dehydropantoate (R01226, EC 2.1.2.11). Catalysed by 3-methyl-2-oxobutanoate hydroxymethyltransferase: panB (CAURIC_03775).
(3) 2-Dehydropantoate <=> (R)-Pantoate. Reaction R02472.
(4) New starting compound: L-Aspartate <=> beta-Alanine. L-Aspartate <=> beta-Alanine + CO2 (R00489, EC 4.1.1.11). Catalysed by aspartate 1-decarboxylase: panD (CAURIC_01985).
(5) (R)-Pantoate + beta-Alanine <=> Pantothenate. ATP + (R)-Pantoate + beta-Alanine <=> AMP + Diphosphate + Pantothenate (R02473, EC 6.3.2.1). Catalysed by pantoate--beta-alanine ligase: panC (CAURIC_01955).

## Reaction sequence 52
(1) Acetyl-CoA <=> Malonyl-CoA. ATP + Acetyl-CoA + HCO3- <=> ADP + Orthophosphate + Malonyl-CoA (R00742, EC 6.4.1.2). Catalysed by acetyl-CoA/propionyl-CoA/long-chain acyl-CoA carboxylase, biotin carboxylase, biotin carboxyl carrier protein: accC1 (CAURIC_03845), accC2 (CAURIC_07125), accA2 (CAURIC_09090).
(2) Malonyl-CoA <=> Malonyl-[acyl-carrier protein]. Malonyl-CoA + Acyl-carrier protein <=> CoA + Malonyl-[acyl-carrier protein] (R01626, EC 2.3.1.-). Catalysed by fatty acid synthase, bacteria type: fabF.
(3) From the substrate of step 1: Acetyl-CoA <=> Acetyl-[acyl-carrier protein]. Acetyl-CoA + Acyl-carrier protein <=> CoA + Acetyl-[acyl-carrier protein] (R01624, EC 2.3.1.-). Catalysed by fatty acid synthase, bacteria type: fabF.
(4) Acetyl-[acyl-carrier protein] + Malonyl-[acyl-carrier protein] <=> Acetoacetyl-[acp]. Reaction R04355 (fabF), as in step 1 of reaction sequence 1.

## Reaction sequence 53 (genes listed for only part of it)
(1) AMP <=> IMP. Reaction R00181.
(2) IMP <=> Inosine. IMP + H2O <=> Inosine + Orthophosphate (R01126, EC 3.1.3.5). Catalysed by 5'-nucleotidase: yhcR (CAURIC_05720).
(3) From the substrate of step 1: AMP <=> Adenosine. AMP + H2O <=> Adenosine + Orthophosphate (R00183, EC 3.1.3.5). Catalysed by 5'-nucleotidase: yhcR.
(4) Adenosine <=> Inosine. Adenosine + H2O <=> Inosine + Ammonia (R01560, EC 3.5.4.4). Catalysed by adenosine deaminase: CAURIC_09175; purine-nucleoside/S-methyl-5'-thioadenosine phosphorylase / adenosine deaminase: yfiH (CAURIC_04175).
(5) Inosine <=> Hypoxanthine. Inosine + Orthophosphate <=> Hypoxanthine + alpha-D-Ribose 1-phosphate (R01863, EC 2.4.2.1). Catalysed by purine-nucleoside phosphorylase: punA (CAURIC_09120); purine-nucleoside/S-methyl-5'-thioadenosine phosphorylase / adenosine deaminase: yfiH.
(6) Hypoxanthine <=> Xanthine. Reaction R01768 or R01769.
(7) Xanthine <=> Urate. Reaction R02103 or R02107.

## Reaction sequence 54 (genes listed for only part of it)
(1) Pimeloyl-[acyl-carrier protein] <=> 8-Amino-7-oxononanoate. Reaction R10124.
(2) New starting compound: Pimeloyl-CoA <=> 8-Amino-7-oxononanoate. Reaction R03210.
(3) 8-Amino-7-oxononanoate <=> 7,8-Diaminononanoate. S-Adenosyl-L-methionine + 8-Amino-7-oxononanoate <=> S-Adenosyl-4-methylthio-2-oxobutanoate + 7,8-Diaminononanoate (R03231, EC 2.6.1.62). Catalysed by adenosylmethionine---8-amino-7-oxononanoate aminotransferase: bioA (CAURIC_00195).
(4) 7,8-Diaminononanoate <=> Dethiobiotin. ATP + 7,8-Diaminononanoate + CO2 <=> ADP + Orthophosphate + Dethiobiotin (R03182, EC 6.3.3.3). Catalysed by dethiobiotin synthetase: bioD (CAURIC_00200).
(5) Dethiobiotin <=> Biotin. Dethiobiotin + Sulfur donor + 2 S-Adenosyl-L-methionine + 2 e- + 2 H+ <=> Biotin + 2 L-Methionine + 2 5'-Deoxyadenosine (R01078, EC 2.8.1.6). Catalysed by biotin synthase: bioB (CAURIC_03810).

## Reaction sequence 55 (genes listed for only part of it)
(1) Sulfate <=> Adenylyl sulfate. ATP + Sulfate <=> Diphosphate + Adenylyl sulfate (R00529, EC 2.7.7.4). Catalysed by sulfate adenylyltransferase subunit 1: cysNC (CAURIC_01735); sulfate adenylyltransferase subunit 2: cysD (CAURIC_01730).
(2) Adenylyl sulfate <=> 3'-Phosphoadenylyl sulfate. Reaction R00509.
(3) 3'-Phosphoadenylyl sulfate <=> Sulfite. Thioredoxin + 3'-Phosphoadenylyl sulfate <=> Thioredoxin disulfide + Sulfite + Adenosine 3',5'-bisphosphate (R02021, EC 1.8.4.8). Catalysed by phosphoadenosine phosphosulfate reductase: cysH (CAURIC_01725).
(4) Sulfite <=> Hydrogen sulfide. Hydrogen sulfide + 6 Oxidized ferredoxin + 3 H2O <=> Sulfite + 6 Reduced ferredoxin + 6 H+ (R00859, EC 1.8.7.1). Catalysed by sulfite reductase (ferredoxin): sir (CAURIC_01705).

## Reaction sequence 56 (genes listed for only part of it)
(1) Pyruvate <=> (R)-2-Methylmalate. Reaction R07399.
(2) (R)-2-Methylmalate <=> 2-Methylmaleate. (R)-2-Methylmalate <=> 2-Methylmaleate + H2O (R03896, EC 4.2.1.35). Catalysed by 3-isopropylmalate/(R)-2-methylmalate dehydratase large subunit: leuC; 3-isopropylmalate/(R)-2-methylmalate dehydratase small subunit: leuD.
(3) 2-Methylmaleate <=> D-erythro-3-Methylmalate. 2-Methylmaleate + H2O <=> D-erythro-3-Methylmalate (R03898, EC 4.2.1.35). Catalysed by 3-isopropylmalate/(R)-2-methylmalate dehydratase large subunit: leuC; 3-isopropylmalate/(R)-2-methylmalate dehydratase small subunit: leuD.
(4) D-erythro-3-Methylmalate <=> 2-Oxobutanoate. 2-Oxobutanoate + CO2 + NADH + H+ <=> D-erythro-3-Methylmalate + NAD+ (R00994, EC 1.1.1.85). Catalysed by 3-isopropylmalate dehydrogenase: leuB.

## Reaction sequence 57 (genes listed for only part of it)
(1) 5-(2-Hydroxyethyl)-4-methylthiazole <=> 4-Methyl-5-(2-phosphooxyethyl)thiazole. Reaction R04448.
(2) New starting compound: 4-Amino-5-hydroxymethyl-2-methylpyrimidine <=> 4-Amino-2-methyl-5-(phosphooxymethyl)pyrimidine. ATP + 4-Amino-5-hydroxymethyl-2-methylpyrimidine <=> ADP + 4-Amino-2-methyl-5-(phosphooxymethyl)pyrimidine (R03471, EC 2.7.1.49). Catalysed by hydroxymethylpyrimidine/phosphomethylpyrimidine kinase: thiD.
(3) 4-Amino-2-methyl-5-(phosphooxymethyl)pyrimidine <=> 4-Amino-5-hydroxymethyl-2-methylpyrimidine diphosphate. Reaction R04509 (thiD), as in step 7 of reaction sequence 47.
(4) 4-Amino-5-hydroxymethyl-2-methylpyrimidine diphosphate + 4-Methyl-5-(2-phosphooxyethyl)thiazole <=> Thiamin monophosphate. 4-Amino-5-hydroxymethyl-2-methylpyrimidine diphosphate + 4-Methyl-5-(2-phosphooxyethyl)thiazole <=> Diphosphate + Thiamin monophosphate (R03223, EC 2.5.1.3). Catalysed by thiamine-phosphate pyrophosphorylase: thiE.

## Reaction sequence 58 (genes listed for only part of it)
(1) L-Methionine <=> S-Adenosyl-L-methionine. Orthophosphate + Diphosphate + S-Adenosyl-L-methionine <=> ATP + L-Methionine + H2O (R00177, EC 2.5.1.6). Catalysed by S-adenosylmethionine synthetase: metK (CAURIC_05555).
(2) S-Adenosyl-L-methionine <=> S-Adenosyl-L-homocysteine. Reaction R04858.
(3) S-Adenosyl-L-homocysteine <=> L-Homocysteine. S-Adenosyl-L-homocysteine + H2O <=> Adenosine + L-Homocysteine (R00192, EC 3.13.2.1). Catalysed by adenosylhomocysteinase: ahcY (CAURIC_08915).
(4) L-Serine + L-Homocysteine <=> L-Cystathionine. Reaction R01290.

## Reaction sequence 59 (genes listed for only part of it)
(1) GMP <=> Guanosine. GMP + H2O <=> Guanosine + Orthophosphate (R01227, EC 3.1.3.5). Catalysed by 5'-nucleotidase: yhcR.
(2) Guanosine <=> Guanine. Guanosine + Orthophosphate <=> Guanine + alpha-D-Ribose 1-phosphate (R02147, EC 2.4.2.1). Catalysed by purine-nucleoside phosphorylase: punA; purine-nucleoside/S-methyl-5'-thioadenosine phosphorylase / adenosine deaminase: yfiH.
(3) Guanine <=> Xanthine. Reaction R01676.
(4) Xanthine <=> Urate. Reaction R02103 or R02107.

## Further reactions
* 3-Hydroxypropionyl-CoA <=> Propenoyl-CoA. 3-Hydroxypropionyl-CoA <=> Propenoyl-CoA + H2O (R03045, EC 4.2.1.17). Catalysed by enoyl-CoA hydratase: echA1; 3-hydroxyacyl-CoA dehydrogenase / enoyl-CoA hydratase / 3-hydroxybutyryl-CoA epimerase: fadJ.
* Propanoyl-CoA <=> (S)-Methylmalonyl-CoA. ATP + Propanoyl-CoA + HCO3- <=> ADP + Orthophosphate + (S)-Methylmalonyl-CoA (R01859, EC 6.4.1.3). Catalysed by propionyl-CoA carboxylase beta subunit: accD2 (CAURIC_07120); acetyl-CoA/propionyl-CoA/long-chain acyl-CoA carboxylase, biotin carboxylase, biotin carboxyl carrier protein: accC1, accC2, accA2; propionyl-CoA/long-chain acyl-CoA carboxylase carboxyl transferase subunit: accD3 (CAURIC_09055).
* OPC8-CoA <=> trans-2-Enoyl-OPC8-CoA. OPC8-CoA + FAD <=> trans-2-Enoyl-OPC8-CoA + FADH2 (R07888, EC 1.3.3.6). Catalysed by acyl-CoA oxidase: mmgC4.
* OPC6-CoA <=> trans-2-Enoyl-OPC6-CoA. OPC6-CoA + FAD <=> trans-2-Enoyl-OPC6-CoA + FADH2 (R07892, EC 1.3.3.6). Catalysed by acyl-CoA oxidase: mmgC4.
* OPC4-CoA <=> trans-2-Enoyl-OPC4-CoA. OPC4-CoA + FAD <=> trans-2-Enoyl-OPC4-CoA + FADH2 (R07896, EC 1.3.3.6). Catalysed by acyl-CoA oxidase: mmgC4.
* 2-Oxoglutarate <=> L-Glutamate. L-Glutamate + NADP+ + H2O <=> 2-Oxoglutarate + Ammonia + NADPH + H+ (R00248, EC 1.4.1.13, 1.4.1.4). Catalysed by glutamate dehydrogenase (NADP+): gdhA (CAURIC_06510); glutamate synthase (NADPH) large chain: gltB1 (CAURIC_00740); glutamate synthase (NADPH) small chain: gltB2 (CAURIC_00745).
* D-Erythrose 4-phosphate + Glycerone phosphate <=> Sedoheptulose 1,7-bisphosphate. Sedoheptulose 1,7-bisphosphate <=> Glycerone phosphate + D-Erythrose 4-phosphate (R01829, EC 4.1.2.13). Catalysed by fructose-bisphosphate aldolase, class II: fba.
* S-Adenosylmethioninamine <=> 5'-Methylthioadenosine. S-Adenosylmethioninamine + Putrescine <=> 5'-Methylthioadenosine + Spermidine (R01920, EC 2.5.1.16). Catalysed by spermidine synthase: speE (CAURIC_01890).
* 5'-Methylthioadenosine <=> S-Methyl-5-thio-D-ribose 1-phosphate. 5'-Methylthioadenosine + Orthophosphate <=> Adenine + S-Methyl-5-thio-D-ribose 1-phosphate (R01402, EC 2.4.2.28). Catalysed by purine-nucleoside/S-methyl-5'-thioadenosine phosphorylase / adenosine deaminase: yfiH.
* Uroporphyrinogen III <=> Precorrin 2. 2 S-Adenosyl-L-methionine + Uroporphyrinogen III <=> 2 S-Adenosyl-L-homocysteine + Precorrin 2 (R03194, EC 2.1.1.107). Catalysed by uroporphyrin-III C-methyltransferase: sumT (CAURIC_06305); uroporphyrinogen III methyltransferase / synthase: nasF.
* 15-cis-Phytoene <=> all-trans-Phytofluene. 15-cis-Phytoene + Acceptor <=> all-trans-Phytofluene + Reduced acceptor (R09692, EC 1.3.99.28, 1.3.99.29, 1.3.99.31). Catalysed by phytoene desaturase: carA1 (CAURIC_04075).
* all-trans-Phytofluene <=> all-trans-zeta-Carotene. all-trans-Phytofluene + Acceptor <=> all-trans-zeta-Carotene + Reduced acceptor (R04787, EC 1.3.99.28, 1.3.99.29, 1.3.99.31). Catalysed by phytoene desaturase: carA1.
* all-trans-zeta-Carotene <=> all-trans-Neurosporene. all-trans-zeta-Carotene + Reduced acceptor + Oxygen <=> all-trans-Neurosporene + 2 H2O + Acceptor (R04798, EC 1.3.99.26, 1.3.99.28, 1.3.99.31). Catalysed by phytoene desaturase: carA1.
* all-trans-Neurosporene <=> Lycopene. all-trans-Neurosporene + Reduced acceptor + Oxygen <=> Lycopene + Acceptor + 2 H2O (R04800, EC 1.3.99.26, 1.3.99.31). Catalysed by phytoene desaturase: carA1.
* Dolichyl phosphate D-mannose + [Protein]-L-serine <=> (Man)1 (Ser/Thr)1. Dolichyl phosphate D-mannose + [Protein]-L-serine <=> Dolichyl phosphate + G13027 (R07620, EC 2.4.1.109). Catalysed by dolichyl-phosphate-mannose-protein mannosyltransferase: pmt (CAURIC_08465).

This pathway is Metabolic pathways - Corynebacterium auriscanis.
KEGG pathway caus01100
